One subsystem of Achromobacter xylosoxidans EHA_G1407 (cristalzucsd/Achromobacter_xylosoxidans), a genome-scale metabolic model of Achromobacter xylosoxidans: 114 reactions and 68 genes.
The model file names no subsystems; reactions are grouped by the subsystem or pathway that their identifiers have in BiGG, VMH, KEGG or MetaCyc, so a group may be only a fragment of its pathway.

1. Phosphoglucosamine mutase, EC 5.4.2.10
   D-Glucosamine 1-phosphate <=> D-Glucosamine 6-phosphate  (cytoplasm)
   Genes: fig|222.368.peg.4714

2. Glutamate racemase, EC 5.1.1.3
   D-Glutamate <=> L-Glutamate  (cytoplasm)
   Genes: fig|222.368.peg.4179

3. Glucose-1-phosphate thymidylyltransferase, EC 2.7.7.24
   H+ + DTTP + D-Glucose 1-phosphate => Diphosphate + DTDPglucose  (cytoplasm)
   Genes: fig|222.368.peg.3287 or fig|222.368.peg.119

4. DTDPglucose 4,6-dehydratase, EC 4.2.1.46
   DTDPglucose => DTDP-4-dehydro-6-deoxy-D-glucose + H2O  (cytoplasm)
   Genes: fig|222.368.peg.116

5. DTDP-4-dehydrorhamnose reductase, EC 1.1.1.133
   H+ + NADPH + DTDP-4-dehydro-6-deoxy-L-mannose => NADP+ + DTDP-L-rhamnose  (cytoplasm)
   Genes: fig|222.368.peg.3124

6. UTP-glucose-1-phosphate uridylyltransferase (irreversible), EC 2.7.7.9, 2.7.7.64
   H+ + UTP + D-Glucose 1-phosphate => Diphosphate + UDPglucose  (cytoplasm)
   Genes: fig|222.368.peg.2818 or fig|222.368.peg.5103

7. UDPglucose 6-dehydrogenase, EC 1.1.1.22
   2 NAD+ + UDPglucose + H2O => 3 H+ + 2 NADH + UDP-D-glucuronate  (cytoplasm)
   Genes: fig|222.368.peg.560 or fig|222.368.peg.2045

8. Undecaprenyl-phosphate glucose phosphotransferase
   UDPglucose + Undecaprenyl phosphate <=> Undecaprenol-diphosphate-glucose + UMP  (cytoplasm)
   Genes: fig|222.368.peg.1747

9. Glucosamine-1-phosphate N-acetyltransferase, EC 2.3.1.4, 2.3.1.157
   D-Glucosamine 1-phosphate + Acetyl-CoA => H+ + N-Acetyl-D-glucosamine 1-phosphate + CoA  (cytoplasm)
   Genes: fig|222.368.peg.558

10. UDP-N-acetylglucosamine diphosphorylase, EC 2.7.7.23
   H+ + N-Acetyl-D-glucosamine 1-phosphate + UTP => Diphosphate + UDP-N-acetyl-D-glucosamine  (cytoplasm)
   Genes: fig|222.368.peg.558

11. UDP-N-acetylglucosamine 1-carboxyvinyltransferase, EC 2.5.1.7
   Phosphoenolpyruvate + UDP-N-acetyl-D-glucosamine => Phosphate + UDP-N-acetyl-3-O-(1-carboxyvinyl)-D-glucosamine  (cytoplasm)
   Genes: fig|222.368.peg.927 or fig|222.368.peg.512

12. UDP-N-acetylenolpyruvoylglucosamine reductase, EC 1.3.1.98
   H+ + UDP-N-acetyl-3-O-(1-carboxyvinyl)-D-glucosamine + NADPH => UDP-N-acetylmuramate + NADP+  (cytoplasm)
   Genes: fig|222.368.peg.2854

13. UDP-N-acetylmuramoyl-L-alanine synthetase, EC 6.3.2.8
   UDP-N-acetylmuramate + ATP + L-Alanine => H+ + ADP + Phosphate + UDP-N-acetylmuramoyl-L-alanine  (cytoplasm)
   Genes: fig|222.368.peg.3350

14. UDP-N-acetylmuramoyl-L-alanyl-D-glutamate synthetase, EC 6.3.2.9
   ATP + UDP-N-acetylmuramoyl-L-alanine + D-Glutamate => H+ + ADP + Phosphate + UDP-N-acetylmuramoyl-L-alanyl-D-glutamate  (cytoplasm)
   Genes: fig|222.368.peg.3353

15. UDP-N-acetylmuramoyl-L-alanyl-D-glutamyl-meso-2,6-diaminopimelate synthetase, EC 6.3.2.13
   ATP + Meso-2,6-Diaminoheptanedioate + UDP-N-acetylmuramoyl-L-alanyl-D-glutamate => H+ + ADP + Phosphate + UDP-N-acetylmuramoyl-L-alanyl-D-gamma-glutamyl-meso-2,6-diaminopimelate  (cytoplasm)
   Genes: fig|222.368.peg.3355

16. UDP-N-acetylmuramoyl-L-alanyl-D-glutamyl-meso-2,6-diaminopimeloyl-D-alanyl-D-alanine synthetase, EC 6.3.2.10
   ATP + UDP-N-acetylmuramoyl-L-alanyl-D-gamma-glutamyl-meso-2,6-diaminopimelate + D-Alanyl-D-alanine => H+ + ADP + Phosphate + UDP-N-acetylmuramoyl-L-alanyl-D-glutamyl-meso-2,6-diaminopimeloyl-D-alanyl-D-alanine  (cytoplasm)
   Genes: fig|222.368.peg.3355

17. Phospho-N-acetylmuramoyl-pentapeptide-transferase (meso-2,6-diaminopimelate), EC 2.7.8.13
   UDP-N-acetylmuramoyl-L-alanyl-D-glutamyl-meso-2,6-diaminopimeloyl-D-alanyl-D-alanine + Undecaprenyl phosphate => UMP + Undecaprenyl-diphospho-N-acetylmuramoyl-L-alanyl-D-glutamyl-meso-2,6-diaminopimeloyl-D-alanyl-D-alanine  (cytoplasm)
   Genes: fig|222.368.peg.3354

18. UDP-N-acetylglucosamine-N-acetylmuramyl-(pentapeptide)pyrophosphoryl-undecaprenol N-acetylglucosamine transferase, EC 2.4.1.227
   Undecaprenyl-diphospho-N-acetylmuramoyl-L-alanyl-D-glutamyl-meso-2,6-diaminopimeloyl-D-alanyl-D-alanine + UDP-N-acetyl-D-glucosamine => H+ + Undecaprenyl-diphospho-N-acetylmuramoyl-(N-acetylglucosamine)-L-ala-D-glu-meso-2,6-diaminopimeloyl-D-ala-D-ala + UDP  (cytoplasm)
   Genes: fig|222.368.peg.3351

19. UDP-N-acetylglucosamine 2-epimerase, EC 5.1.3.14
   UDP-N-acetyl-D-glucosamine <=> UDP-N-acetyl-D-mannosamine  (cytoplasm)
   Genes: fig|222.368.peg.2956

20. UDP-N-acetyl-D-mannosamine oxidoreductase, EC 1.1.1.336
   2 NAD+ + UDP-N-acetyl-D-mannosamine + H2O => 3 H+ + UDP-N-acetyl-D-mannosaminouronate + 2 NADH  (cytoplasm)
   Genes: fig|222.368.peg.1276

21. UDP-N-acetylglucosamine:undecaprenylphosphate N-acetylglucosamine -1-phosphate transferase
   UDP-N-acetyl-D-glucosamine + Undecaprenyl phosphate => UMP + Undecaprenyl diphospho N-acetyl-glucosamine  (cytoplasm)
   Genes: fig|222.368.peg.1277

22. Glutamine-fructose-6-phosphate transaminase, EC 2.6.1.16
   L-Glutamine + D-Fructose 6-phosphate => L-Glutamate + D-Glucosamine 6-phosphate  (cytoplasm)
   Genes: fig|222.368.peg.563

23. Mannose-1-phosphate guanylyltransferase (GDP), EC 2.7.7.22
   H+ + D-Mannose 1-phosphate + GDP => Phosphate + GDP-D-mannose  (cytoplasm)
   Genes: fig|222.368.peg.1745

24. GDP-D-mannose dehydratase, EC 4.2.1.47
   GDP-D-mannose => H2O + GDP-4-dehydro-6-deoxy-D-mannose  (cytoplasm)
   Genes: fig|222.368.peg.1743

25. GDP-4-dehydro-6-deoxy-D-mannose epimerase, EC 5
   GDP-4-dehydro-6-deoxy-D-mannose => GDP-4-oxo-L-fucose  (cytoplasm)
   Genes: fig|222.368.peg.1742

26. GDP-4-oxo-L-fucose reductase, EC 1.1.1.271
   H+ + GDP-4-oxo-L-fucose + NADPH => NADP+ + GDP-L-fucose  (cytoplasm)
   Genes: fig|222.368.peg.1742

27. GDP-mannose mannosyl hydrolase
   GDP-D-mannose + H2O => H+ + GDP + D-Mannose  (cytoplasm)
   Genes: fig|222.368.peg.1746

28. Myo-inositol 1-phosphatase, EC 3.1.3.25
   1D-myo-Inositol 1-phosphate + H2O => Phosphate + Myo-Inositol  (cytoplasm)
   Genes: fig|222.368.peg.3326 or fig|222.368.peg.1674

29. Fatty-acid-CoA ligase (hexadecanoate transport via vectoral Co-A coupling)
   Hexadecanoate (n-C16:0) [periplasm] + H+ [periplasm] + ATP [cytoplasm] + CoA [cytoplasm] => H+ [cytoplasm] + Diphosphate [cytoplasm] + Palmitoyl-CoA (n-C16:0CoA) [cytoplasm] + AMP [cytoplasm]
   Genes: fig|222.368.peg.3327 or fig|222.368.peg.3259 or fig|222.368.peg.5120 or fig|222.368.peg.1939 or fig|222.368.peg.1924 or fig|222.368.peg.5718 or fig|222.368.peg.4808 or fig|222.368.peg.730 or fig|222.368.peg.1018 or fig|222.368.peg.4944 or fig|222.368.peg.1721 or fig|222.368.peg.2666 or fig|222.368.peg.2666 or fig|222.368.peg.4265 or fig|222.368.peg.3385 or fig|222.368.peg.36

30. Fatty-acid-CoA thioesterase (hexadecanoate), EC 3.1.2.22, 3.1.2.2
   Palmitoyl-CoA (n-C16:0CoA) + H2O => H+ + Hexadecanoate (n-C16:0) + CoA  (cytoplasm)
   Genes: fig|222.368.peg.640

31. Acyl-[acyl-carrier-protein] synthetase  (n-C16:0), EC 6.2.1.20
   ATP + Hexadecanoate (n-C16:0) + Acyl carrier protein => Diphosphate + AMP + Palmitoyl-ACP (n-C16:0ACP)  (cytoplasm)
   Genes: fig|222.368.peg.2595

32. 3-oxoacyl-[acyl-carrier-protein] synthase (n-C18:0), EC 2.3.1.41
   H+ + Malonyl-[acyl-carrier protein] + Palmitoyl-ACP (n-C16:0ACP) => 3-Oxooctadecanoyl-[acyl-carrier protein] + CO2 + Acyl carrier protein  (cytoplasm)
   Genes: fig|222.368.peg.4988 or fig|222.368.peg.4991 or fig|222.368.peg.169

33. 3-oxoacyl-[acyl-carrier-protein] reductase (n-C18:0), EC 1.1.1.100
   H+ + NADPH + 3-Oxooctadecanoyl-[acyl-carrier protein] <=> (R)-3-Hydroxyoctadecanoyl-[acyl-carrier protein] + NADP+  (cytoplasm)
   Genes: fig|222.368.peg.2594 or fig|222.368.peg.4989

34. 3-hydroxyacyl-[acyl-carrier-protein] dehydratase (n-C18:0), EC 4.2.1.61, 4.2.1.-, 2.3.1.-
   (R)-3-Hydroxyoctadecanoyl-[acyl-carrier protein] => Trans-octadec-2-enoyl-[acyl-carrier protein] + H2O  (cytoplasm)
   Genes: fig|222.368.peg.4094

35. Enoyl-[acyl-carrier-protein] reductase (NADH) (n-C18:0), EC 1.3.1.9
   H+ + Trans-octadec-2-enoyl-[acyl-carrier protein] + NADH => NAD+ + Octadecanoyl-ACP (n-C18:0ACP)  (cytoplasm)
   Genes: fig|222.368.peg.2302 or fig|222.368.peg.2117 or fig|222.368.peg.4360

36. Enoyl-[acyl-carrier-protein] reductase (NADPH) (n-C18:0), EC 1.3.1.10
   H+ + Trans-octadec-2-enoyl-[acyl-carrier protein] + NADPH => NADP+ + Octadecanoyl-ACP (n-C18:0ACP)  (cytoplasm)
   Genes: fig|222.368.peg.2633 or fig|222.368.peg.4361

37. Acyl-[acyl-carrier-protein] synthetase (n-C14:0), EC 6.2.1.20
   ATP + Tetradecanoate (n-C14:0) + Acyl carrier protein => Diphosphate + AMP + Myristoyl-ACP (n-C14:0ACP)  (cytoplasm)
   Genes: fig|222.368.peg.2595

38. 3-oxoacyl-[acyl-carrier-protein] synthase (n-C16:0), EC 2.3.1.86
   H+ + Malonyl-[acyl-carrier protein] + Myristoyl-ACP (n-C14:0ACP) => 3-Oxohexadecanoyl-[acyl-carrier protein] + CO2 + Acyl carrier protein  (cytoplasm)
   Genes: fig|222.368.peg.2596

39. 3-oxoacyl-[acyl-carrier-protein] reductase (n-C16:0), EC 2.3.1.86, 2.3.1.-, 2.3.1.85, 1.1.1.100
   H+ + NADPH + 3-Oxohexadecanoyl-[acyl-carrier protein] <=> NADP+ + R-3-hydroxypalmitoyl-[acyl-carrier protein]  (cytoplasm)
   Genes: fig|222.368.peg.2594

40. 3-hydroxyacyl-[acyl-carrier-protein] dehydratase (n-C16:0), EC 2.3.1.85, 2.3.1.86, 4.2.1.61, 4.2.1.59, 2.3.1.-
   R-3-hydroxypalmitoyl-[acyl-carrier protein] => Trans-Hexadec-2-enoyl-[acyl-carrier protein] + H2O  (cytoplasm)
   Genes: fig|222.368.peg.4990 or fig|222.368.peg.4094

41. Enoyl-[acyl-carrier-protein] reductase (NADPH) (n-C16:0), EC 1.3.1.10
   H+ + Trans-Hexadec-2-enoyl-[acyl-carrier protein] + NADPH => NADP+ + Palmitoyl-ACP (n-C16:0ACP)  (cytoplasm)
   Genes: fig|222.368.peg.4360

42. Enoyl-[acyl-carrier-protein] reductase (NADH) (n-C16:0), EC 1.3.1.9
   H+ + Trans-Hexadec-2-enoyl-[acyl-carrier protein] + NADH => NAD+ + Palmitoyl-ACP (n-C16:0ACP)  (cytoplasm)
   Genes: fig|222.368.peg.2302 or fig|222.368.peg.2117 or fig|222.368.peg.4360

43. Acyl-[acyl-carrier-protein] synthetase  (n-C14:1), EC 6.2.1.20
   ATP + Tetradecenoate (n-C14:1) + Acyl carrier protein => Cis-tetradec-7-enoyl-[acyl-carrier protein] (n-C14:1) + Diphosphate + AMP  (cytoplasm)
   Genes: fig|222.368.peg.2595

44. 3-oxoacyl-[acyl-carrier-protein] synthase (n-C16:1), EC 2.3.1.41
   H+ + Cis-tetradec-7-enoyl-[acyl-carrier protein] (n-C14:1) + Malonyl-[acyl-carrier protein] => 3-oxo-cis-palm-9-eoyl-[acyl-carrier protein] + CO2 + Acyl carrier protein  (cytoplasm)
   Genes: fig|222.368.peg.4988 or fig|222.368.peg.4991 or fig|222.368.peg.169

45. 3-oxoacyl-[acyl-carrier-protein] reductase (n-C16:1), EC 1.1.1.100
   H+ + 3-oxo-cis-palm-9-eoyl-[acyl-carrier protein] + NADPH => (R)-3-hydroxy-cis-palm-9-eoyl-[acyl-carrier protein] + NADP+  (cytoplasm)
   Genes: fig|222.368.peg.2594 or fig|222.368.peg.4989

46. 3-hydroxyacyl-[acyl-carrier-protein] dehydratase (n-C16:1), EC 4.2.1.61
   (R)-3-hydroxy-cis-palm-9-eoyl-[acyl-carrier protein] => Trans-3-cis-9-palmitoleoyl-[acyl-carrier protein] + H2O  (cytoplasm)
   Genes: fig|222.368.peg.4094

47. Enoyl-[acyl-carrier-protein] reductase (NADH) (n-C16:1), EC 1.3.1.9
   H+ + Trans-3-cis-9-palmitoleoyl-[acyl-carrier protein] + NADH => NAD+ + Cis-hexadec-9-enoyl-[acyl-carrier protein] (n-C16:1)  (cytoplasm)
   Genes: fig|222.368.peg.2302 or fig|222.368.peg.2117 or fig|222.368.peg.4360

48. 3-oxoacyl-[acyl-carrier-protein] synthase (n-C18:1), EC 2.3.1.179
   H+ + Cis-hexadec-9-enoyl-[acyl-carrier protein] (n-C16:1) + Malonyl-[acyl-carrier protein] => 3-oxo-cis-vacc-11-enoyl-[acyl-carrier protein] + CO2 + Acyl carrier protein  (cytoplasm)
   Genes: fig|222.368.peg.2596

49. 3-oxoacyl-[acyl-carrier-protein] reductase (n-C18:1), EC 1.1.1.100
   H+ + 3-oxo-cis-vacc-11-enoyl-[acyl-carrier protein] + NADPH => NADP+ + (R)-3-hydroxy-cis-vacc-11-enoyl-[acyl-carrier protein]  (cytoplasm)
   Genes: fig|222.368.peg.2594 or fig|222.368.peg.4989

50. 3-hydroxyacyl-[acyl-carrier-protein] dehydratase (n-C18:1), EC 4.2.1.61
   (R)-3-hydroxy-cis-vacc-11-enoyl-[acyl-carrier protein] => Trans-3-cis-11-vacceoyl-[acyl-carrier protein] + H2O  (cytoplasm)
   Genes: fig|222.368.peg.4094

51. Enoyl-[acyl-carrier-protein] reductase (NADH) (n-C18:1), EC 1.3.1.9
   H+ + Trans-3-cis-11-vacceoyl-[acyl-carrier protein] + NADH => NAD+ + Cis-octadec-11-enoyl-[acyl-carrier protein] (n-C18:1)  (cytoplasm)
   Genes: fig|222.368.peg.2302 or fig|222.368.peg.2117 or fig|222.368.peg.4360

52. Enoyl-[acyl-carrier-protein] reductase (NADPH) (n-C18:1), EC 1.3.1.10
   H+ + Trans-3-cis-11-vacceoyl-[acyl-carrier protein] + NADPH => NADP+ + Cis-octadec-11-enoyl-[acyl-carrier protein] (n-C18:1)  (cytoplasm)
   Genes: fig|222.368.peg.4360

53. Acyl-[acyl-carrier-protein] synthetase  (n-C16:1)
   Hexadecenoate (n-C16:1) + ATP + Acyl carrier protein => Cis-hexadec-9-enoyl-[acyl-carrier protein] (n-C16:1) + Diphosphate + AMP  (cytoplasm)
   Genes: fig|222.368.peg.2595

54. Acyl-[acyl-carrier-protein] synthetase  (n-C18:1)
   Octadecenoate (n-C18:1) + ATP + Acyl carrier protein => Diphosphate + Cis-octadec-11-enoyl-[acyl-carrier protein] (n-C18:1) + AMP  (cytoplasm)
   Genes: fig|222.368.peg.2595

55. Acyl-[acyl-carrier-protein] synthetase  (n-C10:0), EC 6.2.1.20
   Decanoate (n-C10:0) + ATP + Acyl carrier protein => Diphosphate + Decanoyl-ACP (n-C10:0ACP) + AMP  (cytoplasm)
   Genes: fig|222.368.peg.5788

56. 3-oxoacyl-[acyl-carrier-protein] synthase (n-C12:0), EC 2.3.1.86
   H+ + Decanoyl-ACP (n-C10:0ACP) + Malonyl-[acyl-carrier protein] => 3-Oxododecanoyl-[acyl-carrier protein] + CO2 + Acyl carrier protein  (cytoplasm)
   Genes: fig|222.368.peg.2596

57. 3-oxoacyl-[acyl-carrier-protein] reductase (n-C12:0), EC 2.3.1.86, 2.3.1.-, 2.3.1.85, 1.1.1.100
   H+ + NADPH + 3-Oxododecanoyl-[acyl-carrier protein] <=> NADP+ + (R)-3-Hydroxydodecanoyl-[acyl-carrier protein]  (cytoplasm)
   Genes: fig|222.368.peg.2594

58. 3-hydroxyacyl-[acyl-carrier-protein] dehydratase (n-C12:0), EC 2.3.1.85, 4.2.1.58, 4.2.1.60, 2.3.1.86, 4.2.1.61, 4.2.1.59, 2.3.1.-
   (R)-3-Hydroxydodecanoyl-[acyl-carrier protein] => H2O + Trans-Dodec-2-enoyl-[acyl-carrier protein]  (cytoplasm)
   Genes: fig|222.368.peg.4094

59. Enoyl-[acyl-carrier-protein] reductase (NADPH) (n-C12:0), EC 2.3.1.86
   H+ + Trans-Dodec-2-enoyl-[acyl-carrier protein] + NADPH => NADP+ + Dodecanoyl-ACP (n-C12:0ACP)  (cytoplasm)
   Genes: fig|222.368.peg.4360

60. 3-oxoacyl-[acyl-carrier-protein] synthase (n-C14:0), EC 2.3.1.86
   H+ + Dodecanoyl-ACP (n-C12:0ACP) + Malonyl-[acyl-carrier protein] => 3-Oxotetradecanoyl-[acyl-carrier protein] + CO2 + Acyl carrier protein  (cytoplasm)
   Genes: fig|222.368.peg.2596

61. 3-oxoacyl-[acyl-carrier-protein] reductase (n-C14:0), EC 2.3.1.86, 2.3.1.-, 2.3.1.85, 1.1.1.100
   H+ + NADPH + 3-Oxotetradecanoyl-[acyl-carrier protein] <=> NADP+ + (R)-3-Hydroxytetradecanoyl-[acyl-carrier protein]  (cytoplasm)
   Genes: fig|222.368.peg.2594

62. 3-hydroxyacyl-[acyl-carrier-protein] dehydratase (n-C14:0), EC 2.3.1.85, 2.3.1.86, 4.2.1.61, 4.2.1.59, 2.3.1.-
   (R)-3-Hydroxytetradecanoyl-[acyl-carrier protein] => H2O + Trans-Tetradec-2-enoyl-[acyl-carrier protein]  (cytoplasm)
   Genes: fig|222.368.peg.4990 or fig|222.368.peg.4094

63. Enoyl-[acyl-carrier-protein] reductase (NADH) (n-C14:0), EC 2.3.1.-
   H+ + Trans-Tetradec-2-enoyl-[acyl-carrier protein] + NADH => NAD+ + Myristoyl-ACP (n-C14:0ACP)  (cytoplasm)
   Genes: fig|222.368.peg.4360

64. Enoyl-[acyl-carrier-protein] reductase (NADPH) (n-C14:0), EC 2.3.1.86
   H+ + Trans-Tetradec-2-enoyl-[acyl-carrier protein] + NADPH => NADP+ + Myristoyl-ACP (n-C14:0ACP)  (cytoplasm)
   Genes: fig|222.368.peg.4360

65. Acyl-[acyl-carrier-protein] synthetase  (n-C8:0), EC 6.2.1.
   Octanoate (n-C8:0) + ATP + Acyl carrier protein => Diphosphate + Octanoyl-ACP (n-C8:0ACP) + AMP  (cytoplasm)
   Genes: fig|222.368.peg.2595 and fig|222.368.peg.5604

66. 3-oxoacyl-[acyl-carrier-protein] synthase (n-C10:0), EC 2.3.1.86
   H+ + Octanoyl-ACP (n-C8:0ACP) + Malonyl-[acyl-carrier protein] => 3-Oxodecanoyl-[acyl-carrier protein] + CO2 + Acyl carrier protein  (cytoplasm)
   Genes: fig|222.368.peg.2596

67. 3-oxoacyl-[acyl-carrier-protein] reductase (n-C10:0), EC 2.3.1.86, 2.3.1.-, 2.3.1.85, 1.1.1.100
   H+ + 3-Oxodecanoyl-[acyl-carrier protein] + NADPH <=> NADP+ + (R)-3-Hydroxydecanoyl-[acyl-carrier protein]  (cytoplasm)
   Genes: fig|222.368.peg.2594 or fig|222.368.peg.4989

68. 3-hydroxyacyl-[acyl-carrier-protein] dehydratase (n-C10:0), EC 2.3.1.85, 4.2.1.58, 4.2.1.60, 2.3.1.86, 4.2.1.61, 4.2.1.59, 2.3.1.-
   (R)-3-Hydroxydecanoyl-[acyl-carrier protein] => Trans-Dec-2-enoyl-[acyl-carrier protein] + H2O  (cytoplasm)
   Genes: fig|222.368.peg.4990 or fig|222.368.peg.4094

69. Enoyl-[acyl-carrier-protein] reductase (NADPH) (n-C10:0), EC 2.3.1.86
   H+ + Trans-Dec-2-enoyl-[acyl-carrier protein] + NADPH => NADP+ + Decanoyl-ACP (n-C10:0ACP)  (cytoplasm)
   Genes: fig|222.368.peg.4360

70. Enoyl-[acyl-carrier-protein] reductase (NADH) (n-C10:0), EC 2.3.1.-
   H+ + Trans-Dec-2-enoyl-[acyl-carrier protein] + NADH => NAD+ + Decanoyl-ACP (n-C10:0ACP)  (cytoplasm)
   Genes: fig|222.368.peg.4360

71. Acyl-[acyl-carrier-protein] synthetase  (n-C18:0), EC 6.2.1.20
   Octadecanoate (n-C18:0) + ATP + Acyl carrier protein => Diphosphate + Octadecanoyl-ACP (n-C18:0ACP) + AMP  (cytoplasm)
   Genes: fig|222.368.peg.2595

72. Acyl-[acyl-carrier-protein] synthetase  (n-C12:0), EC 6.2.1.
   ATP + Dodecanoate (n-C12:0) + Acyl carrier protein => Diphosphate + Dodecanoyl-ACP (n-C12:0ACP) + AMP  (cytoplasm)
   Genes: fig|222.368.peg.2595

73. Enoyl-[acyl-carrier-protein] reductase (NADH) (n-C12:0), EC 2.3.1.-
   H+ + Trans-Dodec-2-enoyl-[acyl-carrier protein] + NADH => NAD+ + Dodecanoyl-ACP (n-C12:0ACP)  (cytoplasm)
   Genes: fig|222.368.peg.4360

74. Enoyl-[acyl-carrier-protein] reductase (NADPH) (n-C16:1), EC 1.3.1.10
   H+ + Trans-3-cis-9-palmitoleoyl-[acyl-carrier protein] + NADPH => Cis-hexadec-9-enoyl-[acyl-carrier protein] (n-C16:1) + NADP+  (cytoplasm)
   Genes: fig|222.368.peg.4360

75. Fatty-acid-CoA ligase (octadecanoate transport via vectoral Co-A coupling)
   H+ [periplasm] + ATP [cytoplasm] + Octadecanoate (n-C18:0) [periplasm] + CoA [cytoplasm] => H+ [cytoplasm] + Diphosphate [cytoplasm] + Stearoyl-CoA (n-C18:0CoA) [cytoplasm] + AMP [cytoplasm]
   Genes: fig|222.368.peg.3327 or fig|222.368.peg.3259 or fig|222.368.peg.5120 or fig|222.368.peg.1939 or fig|222.368.peg.1924 or fig|222.368.peg.5718 or fig|222.368.peg.4808 or fig|222.368.peg.730 or fig|222.368.peg.1018 or fig|222.368.peg.4944 or fig|222.368.peg.1721 or fig|222.368.peg.2666 or fig|222.368.peg.2666 or fig|222.368.peg.4265 or fig|222.368.peg.3385 or fig|222.368.peg.36

76. Fatty-acid-CoA thioesterase (octadecanoate), EC 3.1.2.2
   H2O + Stearoyl-CoA (n-C18:0CoA) => H+ + Octadecanoate (n-C18:0) + CoA  (cytoplasm)
   Genes: fig|222.368.peg.3266

77. Undecaprenyl-diphosphatase
   Undecaprenyl diphosphate + H2O => H+ + Phosphate + Undecaprenyl phosphate  (cytoplasm)
   Genes: fig|222.368.peg.4146 or fig|222.368.peg.1676

78. Undecaprenyl-diphosphatase (periplasm)
   Undecaprenyl diphosphate + H2O => H+ + Undecaprenyl phosphate + Phosphate  (periplasm)
   Genes: fig|222.368.peg.4146 or fig|222.368.peg.1676

79. Fatty-acid-CoA ligase (octanoate transport via vectoral Co-A coupling)
   H+ [periplasm] + ATP [cytoplasm] + Octanoate (n-C8:0) [periplasm] + CoA [cytoplasm] => H+ [cytoplasm] + Octanoyl-CoA (n-C8:0CoA) [cytoplasm] + Diphosphate [cytoplasm] + AMP [cytoplasm]
   Genes: fig|222.368.peg.4265 or fig|222.368.peg.1721

80. Fatty-acid-CoA ligase (hexanoate transport via vectoral Co-A coupling)
   H+ [periplasm] + ATP [cytoplasm] + Hexanoate (n-C6:0) [periplasm] + CoA [cytoplasm] => H+ [cytoplasm] + Diphosphate [cytoplasm] + Hexanoyl-CoA (n-C6:0CoA) [cytoplasm] + AMP [cytoplasm]
   Genes: fig|222.368.peg.4265 or fig|222.368.peg.1721

81. Fatty-acid-CoA ligase (decanoate transport via vectoral Co-A coupling)
   H+ [periplasm] + ATP [cytoplasm] + CoA [cytoplasm] + Decanoate (n-C10:0) [periplasm] => H+ [cytoplasm] + Diphosphate [cytoplasm] + Decanoyl-CoA (n-C10:0CoA) [cytoplasm] + AMP [cytoplasm]
   Genes: fig|222.368.peg.4265 or fig|222.368.peg.1721

82. Fatty-acid-CoA thioesterase (decanoate), EC 3.1.2.2
   H2O + Decanoyl-CoA (n-C10:0CoA) => Decanoate (n-C10:0) + H+ + CoA  (cytoplasm)
   Genes: fig|222.368.peg.2124

83. Fatty-acid-CoA ligase (dodecanoate transport via vectoral Co-A coupling)
   H+ [periplasm] + ATP [cytoplasm] + Dodecanoate (n-C12:0) [periplasm] + CoA [cytoplasm] => H+ [cytoplasm] + Dodecanoyl-CoA (n-C12:0CoA) [cytoplasm] + Diphosphate [cytoplasm] + AMP [cytoplasm]
   Genes: fig|222.368.peg.4265 or fig|222.368.peg.1721

84. Fatty-acid-CoA thioesterase (dodecanoate), EC 3.1.2.2
   Dodecanoyl-CoA (n-C12:0CoA) + H2O => H+ + Dodecanoate (n-C12:0) + CoA  (cytoplasm)

85. D-alanine-D-alanine ligase (reversible), EC 6.3.2.4
   ATP + 2 D-Alanine <=> H+ + ADP + Phosphate + D-Alanyl-D-alanine  (cytoplasm)
   Genes: fig|222.368.peg.3349

86. Fatty-acid-CoA ligase (octadecenoate transport via vectoral Co-A coupling)
   Octadecenoate (n-C18:1) [periplasm] + H+ [periplasm] + ATP [cytoplasm] + CoA [cytoplasm] => H+ [cytoplasm] + Octadecenoyl-CoA (n-C18:1CoA) [cytoplasm] + Diphosphate [cytoplasm] + AMP [cytoplasm]
   Genes: fig|222.368.peg.4265 or fig|222.368.peg.1721

87. Fatty-acid-CoA ligase (tetradecenoate transport via vectoral Co-A coupling)
   H+ [periplasm] + ATP [cytoplasm] + Tetradecenoate (n-C14:1) [periplasm] + CoA [cytoplasm] => H+ [cytoplasm] + Tetradecenoyl-CoA (n-C14:1CoA) [cytoplasm] + Diphosphate [cytoplasm] + AMP [cytoplasm]
   Genes: fig|222.368.peg.4265 or fig|222.368.peg.1721

88. Fatty-acid-CoA ligase (hexadecenoate transport via vectoral Co-A coupling)
   H+ [periplasm] + ATP [cytoplasm] + CoA [cytoplasm] + Hexadecenoate (n-C16:1) [periplasm] => H+ [cytoplasm] + Hexadecenoyl-CoA (n-C16:1CoA) [cytoplasm] + Diphosphate [cytoplasm] + AMP [cytoplasm]
   Genes: fig|222.368.peg.4265 or fig|222.368.peg.1721

89. Fatty-acid-CoA thioesterase (hexadecenoate)
   Hexadecenoyl-CoA (n-C16:1CoA) + H2O => H+ + Hexadecenoate (n-C16:1) + CoA  (cytoplasm)
   Genes: fig|222.368.peg.640

90. 3-oxoacyl-[acyl-carrier-protein] synthase (n-C12:1), EC 2.3.1.41
   H+ + Malonyl-[acyl-carrier protein] + Cis-dec-3-enoyl-[acyl-carrier protein] (n-C10:1) => 3-oxo-cis-dodec-5-enoyl-[acyl-carrier protein] + CO2 + Acyl carrier protein  (cytoplasm)
   Genes: fig|222.368.peg.4988 or fig|222.368.peg.4991 or fig|222.368.peg.169

91. 3-oxoacyl-[acyl-carrier-protein] reductase (n-C12:1), EC 1.1.1.100
   3-oxo-cis-dodec-5-enoyl-[acyl-carrier protein] + H+ + NADPH => NADP+ + (R)-3-hydroxy-cis-dodec-5-enoyl-[acyl-carrier protein]  (cytoplasm)
   Genes: fig|222.368.peg.2594 or fig|222.368.peg.4989

92. 3-hydroxyacyl-[acyl-carrier-protein] dehydratase (n-C12:1), EC 4.2.1.61
   (R)-3-hydroxy-cis-dodec-5-enoyl-[acyl-carrier protein] => Trans-3-cis-5-dodecenoyl-[acyl-carrier protein] + H2O  (cytoplasm)
   Genes: fig|222.368.peg.4094

93. Enoyl-[acyl-carrier-protein] reductase (NADPH) (n-C12:1), EC 1.3.1.10
   H+ + Trans-3-cis-5-dodecenoyl-[acyl-carrier protein] + NADPH => NADP+ + Cis-dodec-5-enoyl-[acyl-carrier protein] (n-C12:1)  (cytoplasm)
   Genes: fig|222.368.peg.4360

94. 3-oxoacyl-[acyl-carrier-protein] synthase (n-C14:1), EC 2.3.1.41
   H+ + Cis-dodec-5-enoyl-[acyl-carrier protein] (n-C12:1) + Malonyl-[acyl-carrier protein] => CO2 + 3-oxo-cis-myristol-7-eoyl-[acyl-carrier protein] + Acyl carrier protein  (cytoplasm)
   Genes: fig|222.368.peg.4988 or fig|222.368.peg.4991 or fig|222.368.peg.169

95. 3-oxoacyl-[acyl-carrier-protein] reductase (n-C14:1), EC 1.1.1.100
   H+ + NADPH + 3-oxo-cis-myristol-7-eoyl-[acyl-carrier protein] => NADP+ + (R)-3-hydroxy-cis-myristol-7-eoyl-[acyl-carrier protein]  (cytoplasm)
   Genes: fig|222.368.peg.2594 or fig|222.368.peg.4989

96. 3-hydroxyacyl-[acyl-carrier-protein] dehydratase (n-C14:1), EC 4.2.1.61
   (R)-3-hydroxy-cis-myristol-7-eoyl-[acyl-carrier protein] => Trans-3-cis-7-myristoleoyl-[acyl-carrier protein] + H2O  (cytoplasm)
   Genes: fig|222.368.peg.4094

97. Enoyl-[acyl-carrier-protein] reductase (NADPH) (n-C14:1), EC 1.3.1.10
   H+ + Trans-3-cis-7-myristoleoyl-[acyl-carrier protein] + NADPH => Cis-tetradec-7-enoyl-[acyl-carrier protein] (n-C14:1) + NADP+  (cytoplasm)
   Genes: fig|222.368.peg.4360

98. Enoyl-[acyl-carrier-protein] reductase (NADH) (n-C14:1), EC 1.3.1.9
   H+ + Trans-3-cis-7-myristoleoyl-[acyl-carrier protein] + NADH => NAD+ + Cis-tetradec-7-enoyl-[acyl-carrier protein] (n-C14:1)  (cytoplasm)
   Genes: fig|222.368.peg.2302 or fig|222.368.peg.2117 or fig|222.368.peg.4360

99. Enoyl-[acyl-carrier-protein] reductase (NADH) (n-C12:1), EC 1.3.1.9
   H+ + Trans-3-cis-5-dodecenoyl-[acyl-carrier protein] + NADH => NAD+ + Cis-dodec-5-enoyl-[acyl-carrier protein] (n-C12:1)  (cytoplasm)
   Genes: fig|222.368.peg.2302 or fig|222.368.peg.2117 or fig|222.368.peg.4360

100. 3-oxoacyl-[acyl-carrier-protein] reductase (n-C4:0), EC 1.1.1.100
   H+ + Acetoacetyl-ACP + NADPH <=> NADP+ + (3R)-3-Hydroxyacyl-[acyl-carrier protein]  (cytoplasm)
   Genes: fig|222.368.peg.2594 or fig|222.368.peg.4989

101. 3-hydroxyacyl-[acyl-carrier-protein] dehydratase (n-C4:0), EC 4.2.1.58
   (3R)-3-Hydroxyacyl-[acyl-carrier protein] => H2O + But-2-enoyl-[acyl-carrier protein]  (cytoplasm)
   Genes: fig|222.368.peg.4094

102. Enoyl-[acyl-carrier-protein] reductase (NADPH) (n-C4:0), EC 2.3.1.86
   H+ + NADPH + But-2-enoyl-[acyl-carrier protein] => Butyryl-ACP (n-C4:0ACP) + NADP+  (cytoplasm)
   Genes: fig|222.368.peg.4360

103. 3-oxoacyl-[acyl-carrier-protein] synthase (n-C6:0), EC 2.3.1.86
   H+ + Butyryl-ACP (n-C4:0ACP) + Malonyl-[acyl-carrier protein] => 3-Oxohexanoyl-[acyl-carrier protein] + CO2 + Acyl carrier protein  (cytoplasm)
   Genes: fig|222.368.peg.2596

104. 3-oxoacyl-[acyl-carrier-protein] reductase (n-C6:0), EC 2.3.1.86, 2.3.1.-, 2.3.1.85, 1.1.1.100
   3-Oxohexanoyl-[acyl-carrier protein] + H+ + NADPH <=> NADP+ + (R)-3-Hydroxyhexanoyl-[acyl-carrier protein]  (cytoplasm)
   Genes: fig|222.368.peg.2594 or fig|222.368.peg.4989

105. 3-hydroxyacyl-[acyl-carrier-protein] dehydratase (n-C6:0), EC 2.3.1.85, 4.2.1.58, 2.3.1.86, 4.2.1.59, 2.3.1.-
   (R)-3-Hydroxyhexanoyl-[acyl-carrier protein] => Trans-Hex-2-enoyl-[acyl-carrier protein] + H2O  (cytoplasm)
   Genes: fig|222.368.peg.4990 or fig|222.368.peg.4094

106. Enoyl-[acyl-carrier-protein] reductase (NADPH) (n-C6:0), EC 2.3.1.86
   H+ + Trans-Hex-2-enoyl-[acyl-carrier protein] + NADPH => Hexanoyl-ACP (n-C6:0ACP) + NADP+  (cytoplasm)
   Genes: fig|222.368.peg.4360

107. 3-oxoacyl-[acyl-carrier-protein] synthase (n-C8:0), EC 2.3.1.86
   H+ + Hexanoyl-ACP (n-C6:0ACP) + Malonyl-[acyl-carrier protein] => CO2 + 3-Oxooctanoyl-[acyl-carrier protein] + Acyl carrier protein  (cytoplasm)
   Genes: fig|222.368.peg.2596

108. 3-oxoacyl-[acyl-carrier-protein] reductase (n-C8:0), EC 2.3.1.86, 2.3.1.-, 2.3.1.85, 1.1.1.100
   H+ + NADPH + 3-Oxooctanoyl-[acyl-carrier protein] <=> (R)-3-Hydroxyoctanoyl-[acyl-carrier protein] + NADP+  (cytoplasm)
   Genes: fig|222.368.peg.2594 or fig|222.368.peg.4989

109. 3-hydroxyacyl-[acyl-carrier-protein] dehydratase (n-C8:0), EC 2.3.1.85, 4.2.1.58, 2.3.1.86, 4.2.1.61, 4.2.1.59, 2.3.1.-
   (R)-3-Hydroxyoctanoyl-[acyl-carrier protein] => Trans-Oct-2-enoyl-[acyl-carrier protein] + H2O  (cytoplasm)
   Genes: fig|222.368.peg.4094

110. Enoyl-[acyl-carrier-protein] reductase (NADPH) (n-C8:0), EC 2.3.1.86
   H+ + Trans-Oct-2-enoyl-[acyl-carrier protein] + NADPH => NADP+ + Octanoyl-ACP (n-C8:0ACP)  (cytoplasm)
   Genes: fig|222.368.peg.4360

111. Enoyl-[acyl-carrier-protein] reductase (NADH) (n-C8:0), EC 2.3.1.-
   H+ + Trans-Oct-2-enoyl-[acyl-carrier protein] + NADH => NAD+ + Octanoyl-ACP (n-C8:0ACP)  (cytoplasm)
   Genes: fig|222.368.peg.4360

112. Enoyl-[acyl-carrier-protein] reductase (NADH) (n-C6:0), EC 2.3.1.-
   H+ + Trans-Hex-2-enoyl-[acyl-carrier protein] + NADH => Hexanoyl-ACP (n-C6:0ACP) + NAD+  (cytoplasm)
   Genes: fig|222.368.peg.4360

113. Enoyl-[acyl-carrier-protein] reductase (NADH) (n-C4:0), EC 2.3.1.-
   H+ + But-2-enoyl-[acyl-carrier protein] + NADH => NAD+ + Butyryl-ACP (n-C4:0ACP)  (cytoplasm)
   Genes: fig|222.368.peg.4360

114. ?-D-xyloside xylohydrolase
   Isoprimeverose + H2O => D-Glucose + D-Xylose  (cytoplasm)
   Genes: fig|222.368.peg.3323

Subsystem: Cell Envelope Biosynthesis